A KEGG organism pathway
Organism: Burkholderia pseudomallei MSHR305 (Prokaryotes > Bacteria > Betaproteobacteria > Burkholderia)
The steps and any description are KEGG's general ones. This genome's genes are matched to them by orthology.

Reaction sequence 1:
Step 1: Pyruvate => (S)-2-Acetolactate. (S)-2-Acetolactate + CO2 <=> 2 Pyruvate (R00226, EC 2.2.1.6). Catalysed by acetolactate synthase I/II/III large subunit: BDL_2012, BDL_3640, BDL_4190, BDL_5284, BDL_5495, ilvB (BDL_832); acetolactate synthase I/III small subunit: ilvN (BDL_831).
Step 2: (S)-2-Acetolactate <=> 3-Hydroxy-3-methyl-2-oxobutanoic acid (R05071, EC 1.1.1.86). Catalysed by ketol-acid reductoisomerase: BDL_6205, ilvC (BDL_830).
Step 3: 3-Hydroxy-3-methyl-2-oxobutanoic acid => (R)-2,3-Dihydroxy-3-methylbutanoate. (R)-2,3-Dihydroxy-3-methylbutanoate + NADP+ <=> 3-Hydroxy-3-methyl-2-oxobutanoic acid + NADPH + H+ (R04440, EC 1.1.1.86). Catalysed by ketol-acid reductoisomerase: BDL_6205, ilvC.
- Alternative to steps 2-3: (S)-2-Acetolactate => (R)-2,3-Dihydroxy-3-methylbutanoate. (R)-2,3-Dihydroxy-3-methylbutanoate + NADP+ <=> (S)-2-Acetolactate + NADPH + H+ (R04439, EC 1.1.1.86). Catalysed by ketol-acid reductoisomerase: BDL_6205, ilvC.
Step 4: (R)-2,3-Dihydroxy-3-methylbutanoate => 3-Methyl-2-oxobutanoic acid. (R)-2,3-Dihydroxy-3-methylbutanoate <=> 3-Methyl-2-oxobutanoic acid + H2O (R04441, EC 4.2.1.9). Catalysed by dihydroxy-acid dehydratase: ilvD (BDL_1067).
Step 5: 3-Methyl-2-oxobutanoic acid <=> L-Valine. L-Valine + 2-Oxoglutarate <=> 3-Methyl-2-oxobutanoic acid + L-Glutamate (R01214, EC 2.6.1.42). Catalysed by branched-chain amino acid aminotransferase: ilvE (BDL_1234), ilvE (BDL_5210).
Step 6: New starting compound: 2-Oxobutanoate => (S)-2-Aceto-2-hydroxybutanoate. Pyruvate + 2-Oxobutanoate <=> (S)-2-Aceto-2-hydroxybutanoate + CO2 (R08648, EC 2.2.1.6). Catalysed by acetolactate synthase I/II/III large subunit: BDL_2012, BDL_3640, BDL_4190, BDL_5284, BDL_5495, ilvB; acetolactate synthase I/III small subunit: ilvN.
Step 7: (S)-2-Aceto-2-hydroxybutanoate <=> (R)-3-Hydroxy-3-methyl-2-oxopentanoate (R05069, EC 1.1.1.86). Catalysed by ketol-acid reductoisomerase: BDL_6205, ilvC.
Step 8: (R)-3-Hydroxy-3-methyl-2-oxopentanoate => (R)-2,3-Dihydroxy-3-methylpentanoate. (R)-2,3-Dihydroxy-3-methylpentanoate + NADP+ <=> (R)-3-Hydroxy-3-methyl-2-oxopentanoate + NADPH + H+ (R05068, EC 1.1.1.86). Catalysed by ketol-acid reductoisomerase: BDL_6205, ilvC.
Step 9: (R)-2,3-Dihydroxy-3-methylpentanoate => (S)-3-Methyl-2-oxopentanoic acid. (R)-2,3-Dihydroxy-3-methylpentanoate <=> (S)-3-Methyl-2-oxopentanoic acid + H2O (R05070, EC 4.2.1.9). Catalysed by dihydroxy-acid dehydratase: ilvD.
Step 10: (S)-3-Methyl-2-oxopentanoic acid <=> L-Isoleucine. L-Isoleucine + 2-Oxoglutarate <=> (S)-3-Methyl-2-oxopentanoic acid + L-Glutamate (R02199, EC 2.6.1.42). Catalysed by branched-chain amino acid aminotransferase: ilvE.

Reaction sequence 2:
Step 1: L-Aspartate => 4-Phospho-L-aspartate. ATP + L-Aspartate <=> ADP + 4-Phospho-L-aspartate (R00480, EC 2.7.2.4). Catalysed by aspartate kinase: BDL_3304.
Step 2: 4-Phospho-L-aspartate => L-Aspartate 4-semialdehyde. L-Aspartate 4-semialdehyde + Orthophosphate + NADP+ <=> 4-Phospho-L-aspartate + NADPH + H+ (R02291, EC 1.2.1.11). Catalysed by aspartate-semialdehyde dehydrogenase: asd (BDL_5056).
Step 3: L-Aspartate 4-semialdehyde => (2S,4S)-4-Hydroxy-2,3,4,5-tetrahydrodipicolinate. L-Aspartate 4-semialdehyde + Pyruvate <=> (2S,4S)-4-Hydroxy-2,3,4,5-tetrahydrodipicolinate + H2O (R10147, EC 4.3.3.7). Catalysed by 4-hydroxy-tetrahydrodipicolinate synthase: BDL_1086, dapA (BDL_1635), dapA (BDL_3231).
Step 4: (2S,4S)-4-Hydroxy-2,3,4,5-tetrahydrodipicolinate => 2,3,4,5-Tetrahydrodipicolinate. 2,3,4,5-Tetrahydrodipicolinate + NAD+ + H2O <=> (2S,4S)-4-Hydroxy-2,3,4,5-tetrahydrodipicolinate + NADH + H+ (R04198, EC 1.17.1.8). Catalysed by 4-hydroxy-tetrahydrodipicolinate reductase: dapB (BDL_2499). Alternatively: 2,3,4,5-Tetrahydrodipicolinate + NADP+ + H2O <=> (2S,4S)-4-Hydroxy-2,3,4,5-tetrahydrodipicolinate + NADPH + H+ (R04199, EC 1.17.1.8). Catalysed by 4-hydroxy-tetrahydrodipicolinate reductase: dapB.
Step 5: 2,3,4,5-Tetrahydrodipicolinate => N-Succinyl-2-L-amino-6-oxoheptanedioate. Succinyl-CoA + 2,3,4,5-Tetrahydrodipicolinate + H2O <=> CoA + N-Succinyl-2-L-amino-6-oxoheptanedioate (R04365, EC 2.3.1.117). Catalysed by 2,3,4,5-tetrahydropyridine-2,6-dicarboxylate N-succinyltransferase: dapD (BDL_3378).
Step 6: N-Succinyl-2-L-amino-6-oxoheptanedioate => N-Succinyl-LL-2,6-diaminoheptanedioate. N-Succinyl-LL-2,6-diaminoheptanedioate + 2-Oxoglutarate <=> N-Succinyl-2-L-amino-6-oxoheptanedioate + L-Glutamate (R04475, EC 2.6.1.17). Catalysed by acetylornithine/N-succinyldiaminopimelate aminotransferase: argD (BDL_1096); N-succinyldiaminopimelate aminotransferase: dapC (BDL_3379).
Step 7: N-Succinyl-LL-2,6-diaminoheptanedioate => LL-2,6-Diaminoheptanedioate. N-Succinyl-LL-2,6-diaminoheptanedioate + H2O <=> Succinate + LL-2,6-Diaminoheptanedioate (R02734, EC 3.5.1.18). Catalysed by succinyl-diaminopimelate desuccinylase: dapE (BDL_3376).
Step 8: LL-2,6-Diaminoheptanedioate <=> meso-2,6-Diaminoheptanedioate (R02735, EC 5.1.1.7). Catalysed by diaminopimelate epimerase: dapF (BDL_1781).
Step 9: meso-2,6-Diaminoheptanedioate => L-Lysine. meso-2,6-Diaminoheptanedioate <=> L-Lysine + CO2 (R00451, EC 4.1.1.20). Catalysed by diaminopimelate decarboxylase: BDL_1494, lysA (BDL_2220), BDL_6203.

Reaction sequence 3:
Step 1: 5-Phospho-alpha-D-ribose 1-diphosphate => 1-(5-Phospho-D-ribosyl)-ATP. 1-(5-Phospho-D-ribosyl)-ATP + Diphosphate <=> ATP + 5-Phospho-alpha-D-ribose 1-diphosphate (R01071, EC 2.4.2.17). Catalysed by ATP phosphoribosyltransferase: hisG (BDL_2258); ATP phosphoribosyltransferase regulatory subunit: hisZ (BDL_70).
Step 2: 1-(5-Phospho-D-ribosyl)-ATP => Phosphoribosyl-AMP. 1-(5-Phospho-D-ribosyl)-ATP + H2O <=> Phosphoribosyl-AMP + Diphosphate (R04035, EC 3.6.1.31). Catalysed by phosphoribosyl-ATP pyrophosphohydrolase: hisE (BDL_2267).
Step 3: Phosphoribosyl-AMP => 5-(5-Phospho-D-ribosylaminoformimino)-1-(5-phosphoribosyl)-imidazole-4-carboxamide. Phosphoribosyl-AMP + H2O <=> 5-(5-Phospho-D-ribosylaminoformimino)-1-(5-phosphoribosyl)-imidazole-4-carboxamide (R04037, EC 3.5.4.19). Catalysed by phosphoribosyl-AMP cyclohydrolase: BDL_2266.
Step 4: 5-(5-Phospho-D-ribosylaminoformimino)-1-(5-phosphoribosyl)-imidazole-4-carboxamide <=> N-(5'-Phospho-D-1'-ribulosylformimino)-5-amino-1-(5''-phospho-D-ribosyl)-4-imidazolecarboxamide (R04640, EC 5.3.1.16). Catalysed by phosphoribosylformimino-5-aminoimidazole carboxamide ribotide isomerase: hisA (BDL_2264).
Step 5: N-(5'-Phospho-D-1'-ribulosylformimino)-5-amino-1-(5''-phospho-D-ribosyl)-4-imidazolecarboxamide => D-erythro-1-(Imidazol-4-yl)glycerol 3-phosphate. N-(5'-Phospho-D-1'-ribulosylformimino)-5-amino-1-(5''-phospho-D-ribosyl)-4-imidazolecarboxamide + L-Glutamine <=> D-erythro-1-(Imidazol-4-yl)glycerol 3-phosphate + 1-(5'-Phosphoribosyl)-5-amino-4-imidazolecarboxamide + L-Glutamate (R04558, EC 4.3.2.10). Catalysed by imidazole glycerol-phosphate synthase subunit HisF: hisF (BDL_2265); imidazole glycerol-phosphate synthase subunit HisH: hisH (BDL_2263).
Step 6: D-erythro-1-(Imidazol-4-yl)glycerol 3-phosphate => 3-(Imidazol-4-yl)-2-oxopropyl phosphate. D-erythro-1-(Imidazol-4-yl)glycerol 3-phosphate <=> 3-(Imidazol-4-yl)-2-oxopropyl phosphate + H2O (R03457, EC 4.2.1.19). Catalysed by imidazoleglycerol-phosphate dehydratase: BDL_2261.
Step 7: 3-(Imidazol-4-yl)-2-oxopropyl phosphate => L-Histidinol phosphate. L-Histidinol phosphate + 2-Oxoglutarate <=> 3-(Imidazol-4-yl)-2-oxopropyl phosphate + L-Glutamate (R03243, EC 2.6.1.9). Catalysed by histidinol-phosphate aminotransferase: hisC (BDL_1460), hisC (BDL_2260), BDL_244, BDL_3996.
Step 8: L-Histidinol phosphate => L-Histidinol. L-Histidinol phosphate + H2O <=> L-Histidinol + Orthophosphate (R03013, EC 3.1.3.15). Catalysed by histidinol-phosphatase: BDL_2625.
Step 9: L-Histidinol => L-Histidinal. L-Histidinol + NAD+ <=> L-Histidinal + NADH + H+ (R03012, EC 1.1.1.23). Catalysed by histidinol dehydrogenase: hisD (BDL_2259).
Step 10: L-Histidinal => L-Histidine. L-Histidinal + H2O + NAD+ <=> L-Histidine + NADH + H+ (R01163, EC 1.1.1.23). Catalysed by histidinol dehydrogenase: hisD.

Reaction sequence 4:
Step 1: Phosphoenolpyruvate + D-Erythrose 4-phosphate => 2-Dehydro-3-deoxy-D-arabino-heptonate 7-phosphate. Phosphoenolpyruvate + D-Erythrose 4-phosphate + H2O <=> 2-Dehydro-3-deoxy-D-arabino-heptonate 7-phosphate + Orthophosphate (R01826, EC 2.5.1.54). Catalysed by 3-deoxy-7-phosphoheptulonate synthase: BDL_2606, BDL_4591.
Step 2: 2-Dehydro-3-deoxy-D-arabino-heptonate 7-phosphate => 3-Dehydroquinate. 2-Dehydro-3-deoxy-D-arabino-heptonate 7-phosphate <=> 3-Dehydroquinate + Orthophosphate (R03083, EC 4.2.3.4). Catalysed by 3-dehydroquinate synthase: aroB (BDL_2229).
Step 3: 3-Dehydroquinate => 3-Dehydroshikimate. 3-Dehydroquinate <=> 3-Dehydroshikimate + H2O (R03084, EC 4.2.1.10). Catalysed by 3-dehydroquinate dehydratase II: aroQ (BDL_2458), aroQ (BDL_3572).
Step 4: 3-Dehydroshikimate => Shikimate. Shikimate + NADP+ <=> 3-Dehydroshikimate + NADPH + H+ (R02413, EC 1.1.1.25). Catalysed by shikimate dehydrogenase: aroE (BDL_2464).
Step 5: Shikimate => Shikimate 3-phosphate. ATP + Shikimate <=> ADP + Shikimate 3-phosphate (R02412, EC 2.7.1.71). Catalysed by shikimate kinase: BDL_2228.
Step 6: Shikimate 3-phosphate => 5-O-(1-Carboxyvinyl)-3-phosphoshikimate. Phosphoenolpyruvate + Shikimate 3-phosphate <=> Orthophosphate + 5-O-(1-Carboxyvinyl)-3-phosphoshikimate (R03460, EC 2.5.1.19). Catalysed by 3-phosphoshikimate 1-carboxyvinyltransferase: BDL_1320, aroA (BDL_1321), aroA (BDL_2919).
Step 7: 5-O-(1-Carboxyvinyl)-3-phosphoshikimate => Chorismate. 5-O-(1-Carboxyvinyl)-3-phosphoshikimate <=> Chorismate + Orthophosphate (R01714, EC 4.2.3.5). Catalysed by chorismate synthase: aroC (BDL_496).

Reaction sequence 5:
Step 1: Chorismate => Anthranilate. Chorismate + Ammonia <=> Anthranilate + Pyruvate + H2O (R00985, EC 4.1.3.27). Catalysed by anthranilate synthase component I: trpE (BDL_2365); anthranilate synthase component II: BDL_2364. Alternatively: Chorismate + L-Glutamine <=> Anthranilate + Pyruvate + L-Glutamate (R00986, EC 4.1.3.27). Catalysed by anthranilate synthase component I: trpE; anthranilate synthase component II: BDL_2364.
Step 2: Anthranilate => N-(5-Phospho-D-ribosyl)anthranilate. N-(5-Phospho-D-ribosyl)anthranilate + Diphosphate <=> Anthranilate + 5-Phospho-alpha-D-ribose 1-diphosphate (R01073, EC 2.4.2.18). Catalysed by anthranilate phosphoribosyltransferase: trpD (BDL_2363).
Step 3: N-(5-Phospho-D-ribosyl)anthranilate <=> 1-(2-Carboxyphenylamino)-1-deoxy-D-ribulose 5-phosphate (R03509, EC 5.3.1.24). Catalysed by phosphoribosylanthranilate isomerase: BDL_5053.
Step 4: 1-(2-Carboxyphenylamino)-1-deoxy-D-ribulose 5-phosphate => Indoleglycerol phosphate. 1-(2-Carboxyphenylamino)-1-deoxy-D-ribulose 5-phosphate <=> Indoleglycerol phosphate + CO2 + H2O (R03508, EC 4.1.1.48). Catalysed by indole-3-glycerol phosphate synthase: BDL_2362.
Step 5: Indoleglycerol phosphate => L-Tryptophan. L-Serine + Indoleglycerol phosphate <=> L-Tryptophan + D-Glyceraldehyde 3-phosphate + H2O (R02722, EC 4.2.1.20). Catalysed by tryptophan synthase alpha chain: trpA (BDL_5050); tryptophan synthase beta chain: trpB (BDL_5052).

Reaction sequence 6:
Step 1: L-Glutamate => N-Acetyl-L-glutamate. Acetyl-CoA + L-Glutamate <=> CoA + N-Acetyl-L-glutamate (R00259, EC 2.3.1.1). Catalysed by glutamate N-acetyltransferase / amino-acid N-acetyltransferase: argJ (BDL_2406); amino-acid N-acetyltransferase: argA (BDL_3164).
Step 2: N-Acetyl-L-glutamate => N-Acetyl-L-glutamate 5-phosphate. ATP + N-Acetyl-L-glutamate <=> ADP + N-Acetyl-L-glutamate 5-phosphate (R02649, EC 2.7.2.8). Catalysed by acetylglutamate kinase: argB (BDL_1792).
Step 3: N-Acetyl-L-glutamate 5-phosphate => N-Acetyl-L-glutamate 5-semialdehyde. N-Acetyl-L-glutamate 5-semialdehyde + Orthophosphate + NADP+ <=> N-Acetyl-L-glutamate 5-phosphate + NADPH + H+ (R03443, EC 1.2.1.38). Catalysed by N-acetyl-gamma-glutamyl-phosphate reductase: argC (BDL_2140).
Step 4: N-Acetyl-L-glutamate 5-semialdehyde => N-Acetylornithine. N-Acetylornithine + 2-Oxoglutarate <=> N-Acetyl-L-glutamate 5-semialdehyde + L-Glutamate (R02283, EC 2.6.1.11). Catalysed by acetylornithine/N-succinyldiaminopimelate aminotransferase: argD.
Step 5: N-Acetylornithine => L-Ornithine. N-Acetylornithine + H2O <=> Acetate + L-Ornithine (R00669, EC 3.5.1.16). Catalysed by acetylornithine deacetylase: argE (BDL_3448). Alternatively: N-Acetylornithine + L-Glutamate <=> L-Ornithine + N-Acetyl-L-glutamate (R02282, EC 2.3.1.35). Catalysed by glutamate N-acetyltransferase / amino-acid N-acetyltransferase: argJ.

Reaction sequence 7:
Step 1: Glycerone phosphate <=> D-Glyceraldehyde 3-phosphate. D-Glyceraldehyde 3-phosphate <=> Glycerone phosphate (R01015, EC 5.3.1.1). Catalysed by triosephosphate isomerase (TIM): tpiA (BDL_819).
Step 2: D-Glyceraldehyde 3-phosphate <=> 3-Phospho-D-glyceroyl phosphate. D-Glyceraldehyde 3-phosphate + Orthophosphate + NAD+ <=> 3-Phospho-D-glyceroyl phosphate + NADH + H+ (R01061, EC 1.2.1.12). Catalysed by glyceraldehyde 3-phosphate dehydrogenase (phosphorylating): gap (BDL_2488).
Step 3: 3-Phospho-D-glyceroyl phosphate <=> 3-Phospho-D-glycerate. ATP + 3-Phospho-D-glycerate <=> ADP + 3-Phospho-D-glyceroyl phosphate (R01512, EC 2.7.2.3). Catalysed by phosphoglycerate kinase: BDL_1231.
Step 4: 3-Phospho-D-glycerate <=> 2-Phospho-D-glycerate. 2-Phospho-D-glycerate <=> 3-Phospho-D-glycerate (R01518, EC 5.4.2.11). Catalysed by 2,3-bisphosphoglycerate-dependent phosphoglycerate mutase: gpmA (BDL_1538); 2,3-bisphosphoglycerate-dependent phosphoglycerate mutase: BDL_2540.
Step 5: 2-Phospho-D-glycerate <=> Phosphoenolpyruvate. 2-Phospho-D-glycerate <=> Phosphoenolpyruvate + H2O (R00658, EC 4.2.1.11). Catalysed by enolase 1/2/3: eno (BDL_3219).
Step 6: Phosphoenolpyruvate => Pyruvate. ATP + Pyruvate <=> ADP + Phosphoenolpyruvate (R00200, EC 2.7.1.40). Catalysed by pyruvate kinase: pyk (BDL_1230), pyk (BDL_6016).

Reaction sequence 8:
Step 1: L-Aspartate => 4-Phospho-L-aspartate. Reaction R00480 (BDL_3304), as in step 1 of reaction sequence 2.
Step 2: 4-Phospho-L-aspartate => L-Aspartate 4-semialdehyde. Reaction R02291 (asd), as in step 2 of reaction sequence 2.
Step 3: L-Aspartate 4-semialdehyde => L-Homoserine. L-Homoserine + NAD+ <=> L-Aspartate 4-semialdehyde + NADH + H+ (R01773, EC 1.1.1.3). Catalysed by homoserine dehydrogenase: BDL_25. Alternatively: L-Homoserine + NADP+ <=> L-Aspartate 4-semialdehyde + NADPH + H+ (R01775, EC 1.1.1.3). Catalysed by homoserine dehydrogenase: BDL_25.
Step 4: L-Homoserine => O-Phospho-L-homoserine. ATP + L-Homoserine <=> ADP + O-Phospho-L-homoserine (R01771, EC 2.7.1.39). Catalysed by homoserine kinase type II: thrB (BDL_5177).
Step 5: O-Phospho-L-homoserine => L-Threonine. O-Phospho-L-homoserine + H2O <=> L-Threonine + Orthophosphate (R01466, EC 4.2.3.1). Catalysed by threonine synthase: thrC (BDL_26).

Reaction sequence 9:
Step 1: D-Fructose 6-phosphate + D-Glyceraldehyde 3-phosphate <=> D-Erythrose 4-phosphate + D-Xylulose 5-phosphate (R01067, EC 2.2.1.1). Catalysed by transketolase: tkt (BDL_2487), BDL_3321, BDL_3322.
Step 2: D-Erythrose 4-phosphate + D-Fructose 6-phosphate <=> Sedoheptulose 7-phosphate + D-Glyceraldehyde 3-phosphate. Sedoheptulose 7-phosphate + D-Glyceraldehyde 3-phosphate <=> D-Erythrose 4-phosphate + D-Fructose 6-phosphate (R08575, EC 2.2.1.2). Catalysed by transaldolase: tal (BDL_939).
Step 3: Sedoheptulose 7-phosphate + D-Glyceraldehyde 3-phosphate <=> D-Ribose 5-phosphate + D-Xylulose 5-phosphate (R01641, EC 2.2.1.1). Catalysed by transketolase: tkt, BDL_3321, BDL_3322.
Step 4: D-Xylulose 5-phosphate <=> D-Ribulose 5-phosphate. D-Ribulose 5-phosphate <=> D-Xylulose 5-phosphate (R01529, EC 5.1.3.1). Catalysed by ribulose-phosphate 3-epimerase: rpe (BDL_2367).
Step 5: D-Ribulose 5-phosphate <=> D-Ribose 5-phosphate. D-Ribose 5-phosphate <=> D-Ribulose 5-phosphate (R01056, EC 5.3.1.6). Catalysed by ribose 5-phosphate isomerase A: rpiA (BDL_402); ribose 5-phosphate isomerase B: rpiB (BDL_6149).

Reaction sequence 10:
Step 1: 3-Phospho-D-glycerate <=> 3-Phosphonooxypyruvate. 3-Phospho-D-glycerate + NAD+ <=> 3-Phosphonooxypyruvate + NADH + H+ (R01513, EC 1.1.1.95). Catalysed by D-3-phosphoglycerate dehydrogenase / 2-oxoglutarate reductase: BDL_1830, BDL_771.
Step 2: 3-Phosphonooxypyruvate <=> O-Phospho-L-serine. O-Phospho-L-serine + 2-Oxoglutarate <=> 3-Phosphonooxypyruvate + L-Glutamate (R04173, EC 2.6.1.52). Catalysed by phosphoserine aminotransferase: serC (BDL_2917), serC (BDL_3325).
Step 3: O-Phospho-L-serine => L-Serine. O-Phospho-L-serine + H2O <=> L-Serine + Orthophosphate (R00582, EC 3.1.3.3). Catalysed by phosphoserine phosphatase: BDL_5960, serB (BDL_91).

Reaction sequence 11:
Step 1: Chorismate <=> Prephenate (R01715, EC 5.4.99.5). Catalysed by chorismate mutase: BDL_2878; chorismate mutase / prephenate dehydratase: pheA (BDL_2918).
Step 2: Prephenate => Phenylpyruvate. Prephenate <=> Phenylpyruvate + H2O + CO2 (R01373, EC 4.2.1.51, 4.2.1.91). Catalysed by cyclohexadienyl dehydratase: pheC (BDL_1986); chorismate mutase / prephenate dehydratase: pheA.
Step 3: Phenylpyruvate => L-Phenylalanine. L-Phenylalanine + 2-Oxoglutarate <=> Phenylpyruvate + L-Glutamate (R00694, EC 2.6.1.57, 2.6.1.9). Catalysed by histidinol-phosphate aminotransferase: hisC, BDL_244, BDL_3996; aromatic-amino-acid transaminase: BDL_3595, tyrB (BDL_4092), tyrB (BDL_5670).

Reaction sequence 12:
Step 1: Oxaloacetate + Acetyl-CoA => Citrate. Citrate + CoA <=> Acetyl-CoA + H2O + Oxaloacetate (R00351, EC 2.3.3.1, 2.3.3.5). Catalysed by citrate synthase: BDL_1136, gltA (BDL_5069); 2-methylcitrate synthase: BDL_6099.
Step 2: Citrate => Isocitrate. Citrate <=> cis-Aconitate + H2O (R01325, EC 4.2.1.3). Catalysed by aconitate hydratase A / 2-methylisocitrate dehydratase: acnA (BDL_5080). Then: Isocitrate <=> cis-Aconitate + H2O (R01900, EC 4.2.1.3). Catalysed by aconitate hydratase A / 2-methylisocitrate dehydratase: acnA. Alternatively: Citrate <=> Isocitrate (R01324, EC 4.2.1.3). Catalysed by aconitate hydratase A / 2-methylisocitrate dehydratase: acnA.
Step 3: Isocitrate => 2-Oxoglutarate. Isocitrate + NADP+ <=> Oxalosuccinate + NADPH + H+ (R01899, EC 1.1.1.42). Catalysed by isocitrate dehydrogenase: icd (BDL_1128). Then: Oxalosuccinate <=> 2-Oxoglutarate + CO2 (R00268, EC 1.1.1.42). Catalysed by isocitrate dehydrogenase: icd. Alternatively: Isocitrate + NADP+ <=> 2-Oxoglutarate + CO2 + NADPH + H+ (R00267, EC 1.1.1.42). Catalysed by isocitrate dehydrogenase: icd.

Reaction sequence 13:
Step 1: L-Glutamate => L-Glutamyl 5-phosphate. ATP + L-Glutamate <=> ADP + L-Glutamyl 5-phosphate (R00239, EC 2.7.2.11). Catalysed by glutamate 5-kinase: proB (BDL_2437).
Step 2: L-Glutamyl 5-phosphate => L-Glutamate 5-semialdehyde. L-Glutamate 5-semialdehyde + Orthophosphate + NADP+ <=> L-Glutamyl 5-phosphate + NADPH + H+ (R03313, EC 1.2.1.41). Catalysed by glutamate-5-semialdehyde dehydrogenase: proA (BDL_2505).
Step 3: L-Glutamate 5-semialdehyde => (S)-1-Pyrroline-5-carboxylate. L-Glutamate 5-semialdehyde <=> (S)-1-Pyrroline-5-carboxylate + H2O (R03314). Non-enzymatic.
Step 4: (S)-1-Pyrroline-5-carboxylate => L-Proline. L-Proline + NADP+ <=> (S)-1-Pyrroline-5-carboxylate + NADPH + H+ (R01251, EC 1.5.1.2). Catalysed by pyrroline-5-carboxylate reductase: proC (BDL_2597).

Reaction sequence 14:
Step 1: Carbamoyl phosphate + L-Ornithine => L-Citrulline. Carbamoyl phosphate + L-Ornithine <=> Orthophosphate + L-Citrulline (R01398, EC 2.1.3.3). Catalysed by ornithine carbamoyltransferase: argF (BDL_1157), argF (BDL_266).
Step 2: L-Citrulline + L-Aspartate => N-(L-Arginino)succinate. ATP + L-Citrulline + L-Aspartate <=> AMP + Diphosphate + N-(L-Arginino)succinate (R01954, EC 6.3.4.5). Catalysed by argininosuccinate synthase: argG (BDL_1686), argG (BDL_241).
Step 3: N-(L-Arginino)succinate => L-Arginine + Fumarate. N-(L-Arginino)succinate <=> Fumarate + L-Arginine (R01086, EC 4.3.2.1). Catalysed by argininosuccinate lyase: argH (BDL_1030), BDL_235, argH (BDL_240), BDL_3330.

Reaction sequence 15 (genes listed for only part of it):
Step 1: L-Aspartate => 4-Phospho-L-aspartate. Reaction R00480 (BDL_3304), as in step 1 of reaction sequence 2.
Step 2: 4-Phospho-L-aspartate => L-Aspartate 4-semialdehyde. Reaction R02291 (asd), as in step 2 of reaction sequence 2.
Step 3: L-Aspartate 4-semialdehyde => L-Homoserine. Reaction R01773 (BDL_25), as in step 3 of reaction sequence 8. Alternatively: Reaction R01775 (BDL_25), as in step 3 of reaction sequence 8.
Step 4: L-Homoserine => O-Succinyl-L-homoserine. Succinyl-CoA + L-Homoserine <=> CoA + O-Succinyl-L-homoserine (R01777, EC 2.3.1.46). Catalysed by homoserine O-acetyltransferase/O-succinyltransferase: metX (BDL_1795).
Step 5: O-Succinyl-L-homoserine => L-Cystathionine. Reaction R03260. No gene is listed for this step.
Step 6: From the product of step 3: L-Homoserine => O-Phospho-L-homoserine. Reaction R01771 (thrB), as in step 4 of reaction sequence 8.
Step 7: O-Phospho-L-homoserine => L-Cystathionine. Reaction R13363. No gene is listed for this step.
Step 8: L-Cystathionine => L-Homocysteine. L-Cystathionine + H2O <=> L-Homocysteine + Ammonia + Pyruvate (R01286, EC 4.4.1.13). Catalysed by cysteine-S-conjugate beta-lyase: metC (BDL_90).
Step 9: L-Homocysteine => L-Methionine. 5-Methyltetrahydrofolate + L-Homocysteine <=> Tetrahydrofolate + L-Methionine (R00946, EC 2.1.1.13). Catalysed by 5-methyltetrahydrofolate--homocysteine methyltransferase: BDL_1596, metH (BDL_1597). Alternatively: 5-Methyltetrahydropteroyltri-L-glutamate + L-Homocysteine <=> Tetrahydropteroyltri-L-glutamate + L-Methionine (R04405, EC 2.1.1.14). Catalysed by 5-methyltetrahydropteroyltriglutamate--homocysteine methyltransferase: metE (BDL_2890).

Reaction sequence 16 (genes listed for only part of it):
Step 1: Pyruvate => (R)-2-Methylmalate. Reaction R07399. No gene is listed for this step.
Step 2: (R)-2-Methylmalate => 2-Methylmaleate. (R)-2-Methylmalate <=> 2-Methylmaleate + H2O (R03896, EC 4.2.1.35). Catalysed by 3-isopropylmalate/(R)-2-methylmalate dehydratase large subunit: leuC (BDL_5061); 3-isopropylmalate/(R)-2-methylmalate dehydratase small subunit: leuD (BDL_5059).
Step 3: 2-Methylmaleate => D-erythro-3-Methylmalate. 2-Methylmaleate + H2O <=> D-erythro-3-Methylmalate (R03898, EC 4.2.1.35). Catalysed by 3-isopropylmalate/(R)-2-methylmalate dehydratase large subunit: leuC; 3-isopropylmalate/(R)-2-methylmalate dehydratase small subunit: leuD.
Step 4: D-erythro-3-Methylmalate => 2-Oxobutanoate. 2-Oxobutanoate + CO2 + NADH + H+ <=> D-erythro-3-Methylmalate + NAD+ (R00994, EC 1.1.1.85). Catalysed by 3-isopropylmalate dehydrogenase: leuB (BDL_5058).

Reaction sequence 17 (genes listed for only part of it):
Step 1: D-Ribulose 5-phosphate + Formaldehyde <=> D-arabino-Hex-3-ulose 6-phosphate. Reaction R05338. No gene is listed for this step.
Step 2: D-arabino-Hex-3-ulose 6-phosphate <=> D-Fructose 6-phosphate. Reaction R05339. No gene is listed for this step.
Step 3: D-Fructose 6-phosphate <=> D-Fructose 1,6-bisphosphate. ATP + D-Fructose 6-phosphate <=> ADP + D-Fructose 1,6-bisphosphate (R00756, EC 2.7.1.11). Catalysed by 6-phosphofructokinase 2: BDL_5365.
Step 4: D-Fructose 1,6-bisphosphate <=> D-Glyceraldehyde 3-phosphate. D-Fructose 1,6-bisphosphate <=> Glycerone phosphate + D-Glyceraldehyde 3-phosphate (R01068, EC 4.1.2.13). Catalysed by fructose-bisphosphate aldolase, class II: fba (BDL_1229).

Further reactions:
- N-Acetyl-L-citrulline => L-Citrulline. N-Acetyl-L-citrulline + H2O <=> Acetate + L-Citrulline (R09107, EC 3.5.1.16). Catalysed by acetylornithine deacetylase: argE.
- L-Threonine => 2-Oxobutanoate. L-Threonine <=> 2-Oxobutanoate + Ammonia (R00996, EC 4.3.1.19). Catalysed by threonine dehydratase: ilvA (BDL_1371), psdht (BDL_3447), ilvA (BDL_4573).
- L-Methionine => S-Adenosyl-L-methionine. Orthophosphate + Diphosphate + S-Adenosyl-L-methionine <=> ATP + L-Methionine + H2O (R00177, EC 2.5.1.6). Catalysed by S-adenosylmethionine synthetase: metK (BDL_1779).
- S-Adenosyl-L-homocysteine => S-Ribosyl-L-homocysteine. S-Adenosyl-L-homocysteine + H2O <=> S-Ribosyl-L-homocysteine + Adenine (R00194, EC 3.2.2.9). Catalysed by adenosylhomocysteine nucleosidase: mtnN (BDL_513).
- 3-(4-Hydroxyphenyl)pyruvate => L-Tyrosine. L-Tyrosine + 2-Oxoglutarate <=> 3-(4-Hydroxyphenyl)pyruvate + L-Glutamate (R00734, EC 2.6.1.57, 2.6.1.9). Catalysed by histidinol-phosphate aminotransferase: hisC, BDL_244, BDL_3996; aromatic-amino-acid transaminase: BDL_3595, tyrB.
- Prephenate => L-Arogenate. Oxaloacetate + L-Arogenate <=> L-Aspartate + Prephenate (R01731, EC 2.6.1.57). Catalysed by aromatic-amino-acid transaminase: BDL_3595, tyrB.
- L-Arogenate => L-Phenylalanine. L-Arogenate <=> L-Phenylalanine + H2O + CO2 (R00691, EC 4.2.1.51, 4.2.1.91). Catalysed by cyclohexadienyl dehydratase: pheC; chorismate mutase / prephenate dehydratase: pheA.
- L-Serine => O-Acetyl-L-serine. L-Serine + Acetyl-CoA <=> O-Acetyl-L-serine + CoA (R00586, EC 2.3.1.30). Catalysed by serine O-acetyltransferase: cysE (BDL_3295), BDL_4646, BDL_5870.
- D-Ribose 5-phosphate => 5-Phospho-alpha-D-ribose 1-diphosphate. ATP + D-Ribose 5-phosphate <=> AMP + 5-Phospho-alpha-D-ribose 1-diphosphate (R01049, EC 2.7.6.1). Catalysed by ribose-phosphate pyrophosphokinase: prs (BDL_1457).
- L-Aspartate 4-semialdehyde => L-2,4-Diaminobutanoate. L-Glutamate + L-Aspartate 4-semialdehyde <=> 2-Oxoglutarate + L-2,4-Diaminobutanoate (R06977, EC 2.6.1.76). Catalysed by diaminobutyrate-2-oxoglutarate transaminase: BDL_1504, BDL_4988.
- 3-Methyl-2-oxobutanoic acid => alpha-Isopropylmalate. alpha-Isopropylmalate + CoA <=> Acetyl-CoA + 3-Methyl-2-oxobutanoic acid + H2O (R01213, EC 2.3.3.13). Catalysed by 2-isopropylmalate synthase: leuA (BDL_1471), leuA (BDL_827).
- alpha-Isopropylmalate => (2R,3S)-3-Isopropylmalate. (2R,3S)-3-Isopropylmalate <=> alpha-Isopropylmalate (R10170, EC 4.2.1.33). Catalysed by 3-isopropylmalate/(R)-2-methylmalate dehydratase large subunit: leuC; 3-isopropylmalate/(R)-2-methylmalate dehydratase small subunit: leuD.
- (2R,3S)-3-Isopropylmalate => 4-Methyl-2-oxopentanoate. (2R,3S)-3-Isopropylmalate + NAD+ <=> 4-Methyl-2-oxopentanoate + CO2 + NADH + H+ (R10052, EC 1.1.1.85). Catalysed by 3-isopropylmalate dehydrogenase: leuB.
- L-Aspartate => L-Asparagine. ATP + L-Aspartate + L-Glutamine + H2O <=> AMP + Diphosphate + L-Asparagine + L-Glutamate (R00578, EC 6.3.5.4). Catalysed by asparagine synthase (glutamine-hydrolysing): asnB (BDL_1322), asnB (BDL_3907), asnB (BDL_6054).
- L-Glutamate => L-Glutamine. ATP + L-Glutamate + Ammonia <=> ADP + Orthophosphate + L-Glutamine (R00253, EC 6.3.1.2). Catalysed by glutamine synthetase: BDL_3154, glnA (BDL_3171), BDL_3697.
- L-Glutamine => L-Glutamate. 2 L-Glutamate + NADP+ <=> L-Glutamine + 2-Oxoglutarate + NADPH + H+ (R00114, EC 1.4.1.13). Catalysed by glutamate synthase (NADPH) large chain: BDL_2238; glutamate synthase (NADPH) small chain: gltD (BDL_2239).
- L-Threonine <=> Glycine. L-Threonine <=> Glycine + Acetaldehyde (R00751, EC 4.1.2.48). Catalysed by threonine aldolase: ltaA (BDL_234), BDL_6132.
- Glycine <=> L-Serine. 5,10-Methylenetetrahydrofolate + Glycine + H2O <=> Tetrahydrofolate + L-Serine (R00945, EC 2.1.2.1). Catalysed by glycine hydroxymethyltransferase: BDL_2688, glyA2 (BDL_3775).
- L-Serine => Pyruvate. L-Serine <=> Pyruvate + Ammonia (R00220, EC 4.3.1.17, 4.3.1.19). Catalysed by L-serine dehydratase: BDL_2014, BDL_4677; threonine dehydratase: ilvA, psdht.
- 2-Oxoglutarate <=> L-Glutamate. L-Alanine + 2-Oxoglutarate <=> Pyruvate + L-Glutamate (R00258, EC 2.6.1.2). Catalysed by alanine-synthesizing transaminase: BDL_24.
- (S)-1-Pyrroline-5-carboxylate => L-Proline. L-Proline + NAD+ <=> (S)-1-Pyrroline-5-carboxylate + NADH + H+ (R01248, EC 1.5.1.2). Catalysed by pyrroline-5-carboxylate reductase: proC.
- L-Phenylalanine => L-Tyrosine. Tetrahydrobiopterin + L-Phenylalanine + Oxygen <=> Dihydrobiopterin + L-Tyrosine + H2O (R01795, EC 1.14.16.1). Catalysed by phenylalanine-4-hydroxylase: phhA (BDL_1953).
- O-Acetyl-L-serine => S-Sulfo-L-cysteine. O-Acetyl-L-serine + Thiosulfate <=> S-Sulfo-L-cysteine + Acetate (R03132, EC 2.5.1.144). Catalysed by S-sulfo-L-cysteine synthase (O-acetyl-L-serine-dependent): cysM (BDL_2929).
- L-Histidinol => L-Histidine. L-Histidinol + 2 NAD+ + H2O <=> L-Histidine + 2 NADH + 2 H+ (R01158, EC 1.1.1.23). Catalysed by histidinol dehydrogenase: hisD.
- L-Leucine <=> 4-Methyl-2-oxopentanoate. L-Leucine + 2-Oxoglutarate <=> 4-Methyl-2-oxopentanoate + L-Glutamate (R01090, EC 2.6.1.42). Catalysed by branched-chain amino acid aminotransferase: ilvE.

This pathway is Biosynthesis of amino acids - Burkholderia pseudomallei MSHR305.
KEGG pathway bpse01230
Class: Pathway map

This map presents a modular architecture of the biosynthesis pathways of twenty amino acids, which may be viewed as consisting of the core part and its extensions. The core part is the KEGG module for conversion of three-carbon compounds from glyceraldehyde-3P to pyruvate, together with the pathways around serine and glycine. This KEGG module is the most conserved one in the KEGG MODULE database and is found in almost all the completely sequenced genomes. The extensions are the pathways containing the reaction modules RM001, RM033, RM032, and RM002 for biosynthesis of branched-chain amino acids (left) and basic amino acids (bottom), and the pathways for biosynthesis of histidine and aromatic amino acids (top right). It is interesting to note that the so-called essential amino acids that cannot be synthesized in human and other organisms generally appear in these extensions. Furthermore, the bottom extension of basic amino acids appears to be most divergent containing multiple pathways for lysine biosynthesis and multiple gene sets for arginine biosynthesis.

Modules complete in this genome:
- Valine/isoleucine biosynthesis, pyruvate => valine / 2-oxobutanoate => isoleucine (M00019)
- Serine biosynthesis, glycerate-3P => serine (M00020)
- Shikimate pathway, phosphoenolpyruvate + erythrose-4P => chorismate (M00022)
- Tryptophan biosynthesis, chorismate => tryptophan (M00023)
- Phenylalanine biosynthesis, chorismate => phenylpyruvate => phenylalanine (M00024)
- Histidine biosynthesis, PRPP => histidine (M00026)
- Ornithine biosynthesis, glutamate => ornithine (M00028)
- Citrate cycle, first carbon oxidation, oxaloacetate => 2-oxoglutarate (M00010)
- Glycolysis, core module involving three-carbon compounds (M00002)
- PRPP biosynthesis, ribose-5P => PRPP (M00005)
- Pentose phosphate pathway, non-oxidative phase, fructose-6P => ribose-5P (M00007)
- Proline biosynthesis, glutamate => proline (M00015)
- Lysine biosynthesis, succinyl-DAP pathway, aspartate => lysine (M00016)
- Threonine biosynthesis, aspartate => homoserine => threonine (M00018)
- Isoleucine biosynthesis, threonine => 2-oxobutanoate => isoleucine (M00570)
- Leucine biosynthesis, 2-oxoisovalerate => 2-oxoisocaproate (M00432)
- Arginine biosynthesis, ornithine => arginine (M00844)
